One subsystem of SRR9222348.asm1 (Gibbons-Lab/2021_microbiome_course_data), a genome-scale metabolic model of an organism or community that the file does not name: 11 reactions and 16 genes.
The model file names no subsystems; reactions are grouped by the subsystem or pathway that their identifiers have in BiGG, VMH, KEGG or MetaCyc, so a group may be only a fragment of its pathway.

1. 4-hydroxy-L-threonine aldolase
   4-Hydroxy-L-threonine <=> Glycolaldehyde + Glycine  (cytosol)

2. Glycine hydroxymethyltransferase, reversible, EC 2.1.2.1
   L-Serine + 5,6,7,8-Tetrahydrofolate <=> Glycine + H2O + 5,10-Methylenetetrahydrofolate  (cytosol)
   Genes: k141_49_12
   Rhea 15481, 15482; KEGG R00945; MetaNetX MNXR100142

3. Glycine C-acetyltransferase, EC 2.3.1.29, 2.3.1.37
   Acetyl-CoA + Glycine <=> L-2-Amino-3-oxobutanoate + CoA  (cytosol)
   Genes: k141_543_6 or k141_955_28
   Rhea 20736, 20737; KEGG R00371; MetaNetX MNXR100313

4. Glycerate kinase, EC 2.7.1.165, 2.7.1.31
   ATP + (R)-Glycerate => D-Glycerate 2-phosphate + ADP + H+  (cytosol)
   Genes: k141_1068_44
   Rhea 27377, 27378; KEGG R08572; MetaNetX MNXR100329

5. Phosphoglycerate dehydrogenase, EC 1.1.1.95
   3-Phospho-D-glycerate + NAD+ => 3-Phosphohydroxypyruvate + H+ + NADH  (cytosol)
   Genes: k141_237_25 or k141_333_180 or k141_333_204 or k141_451_111 or k141_694_75
   Rhea 12641, 12642; KEGG R01513; MetaNetX MNXR102527

6. Phosphoserine transaminase, EC 2.6.1.52
   3-Phosphohydroxypyruvate + L-Glutamate => 2-Oxoglutarate + O-Phospho-L-serine  (cytosol)
   Genes: k141_237_26 or k141_451_99
   Rhea 14329, 14330; KEGG R04173; MetaNetX MNXR103225

7. Phosphoserine phosphatase (L-serine), EC 3.1.3.3
   H2O + O-Phospho-L-serine => Phosphate + L-Serine  (cytosol)
   Genes: k141_333_114 or (k141_333_114 and k141_333_67)
   Rhea 21208, 21209; KEGG R00582; MetaNetX MNXR103260

8. L-serine deaminase, EC 4.3.1.15, 4.3.1.17, 4.3.1.19
   L-Serine => Ammonium + Pyruvate  (cytosol)
   Genes: k141_333_238
   Rhea 19169, 19170; KEGG R00220, R00223; MetaNetX MNXR104339

9. Phospho-L-serine phosphatase (periplasmic), EC 3.1.3.3
   H2O + O-Phospho-L-serine => Phosphate + L-Serine  (periplasm)
   Genes: k141_333_246
   Rhea 21208, 21209; KEGG R00582; MetaNetX MNXR103260

10. D-serine deaminase, EC 4.3.1.18
   D-Serine => Ammonium + Pyruvate  (cytosol)
   Genes: k141_333_238
   Rhea 13977, 13978; KEGG R00221; MetaNetX MNXR104338

11. L-threonine dehydrogenase, EC 1.1.1.103
   NAD+ + L-Threonine => L-2-Amino-3-oxobutanoate + H+ + NADH  (cytosol)
   Genes: k141_955_30
   Rhea 13161, 13162; KEGG R01465; MetaNetX MNXR103402

Genes: k141_49_12, k141_543_6, k141_955_28, k141_1068_44, k141_237_25, k141_333_180, k141_333_204, k141_451_111, k141_694_75, k141_237_26, k141_451_99, k141_333_114, k141_333_67, k141_333_246, k141_333_238, k141_955_30

Subsystem: Glycine and Serine Metabolism